ModelinRefCondition_2mecdp (SystemsBioinformatics/cbmpy): Anaplerotic Reactions
Organism: an organism or community that the file does not name
3 reactions.
The model file names no subsystems; reactions are grouped by the subsystem or pathway that their identifiers have in BiGG, VMH, KEGG or MetaCyc, so a group may be only a fragment of its pathway.

- CO2 + H2O + Phosphoenolpyruvate -> H+ + Phosphate + Oxaloacetate in the cytosol. phosphoenolpyruvate carboxylase (EC 4.1.1.31), no gene assigned.
- H2O + Diphosphate -> H+ + 2 Phosphate in the cytosol. inorganic diphosphatase (EC 3.6.1.1), no gene assigned.
- NADP+ + L-Malate -> CO2 + NADPH + Pyruvate in the cytosol. malic enzyme (NAD) (EC 1.1.1.38, 1.1.1.39), no gene assigned.